A KEGG organism pathway
Organism: Pseudomonas putida KT2440 (Prokaryotes > Bacteria > other Gammaproteobacteria > Pseudomonas)
The steps and any description are KEGG's general ones. This genome's genes are matched to them by orthology.

Genes
- rnc (PP_1433): Ribonuclease 3 [K03685; EC 3.1.26.3]
- orn (PP_4902): Oligoribonuclease [K13288; EC 3.1.-.-]
- PP_2912: conserved protein of unknown function [K07178; EC 2.7.11.1]

The pathway described above: Ribosome biogenesis in eukaryotes - Pseudomonas putida KT2440
KEGG pathway ppu03008
Class: Genetic Information Processing > Translation

Ribosomes are the cellular factories responsible for making proteins. In eukaryotes, ribosome biogenesis involves the production and correct assembly of four rRNAs and about 80 ribosomal proteins. It requires hundreds of factors not present in the mature particle. In the absence of these proteins, ribosome biogenesis is stalled and cell growth is terminated even under optimal growth conditions. The primary pre-rRNA transcript is assembled into the 90S pre-ribosome, which contains both 40S and 60S assembly factors. Within this complex, the pre-rRNA is cleaved. pre-60S ribosomes are subjected to several sequential processing steps in the nucleoplasm involving numerous assembly intermediates before it is exported to the cytoplasm and matured into the 60S ribosomal subunit. The pre-40S ribosome is matured to the small ribosomal subunit in the cytoplasm by cleavage.
